Pathway: Cysteine and methionine metabolism - Sporosarcina sp. PTS2304
KEGG pathway spos00270
Organism: Sporosarcina sp. PTS2304 (Prokaryotes > Bacteria > Bacilli > Sporosarcina)
Projected from a reference pathway through KEGG orthologs, so not all of it need apply to this organism.
Only part of this genome's gene assignments is listed here.
Class: Metabolism > Amino acid metabolism

Cysteine and methionine are sulfur-containing amino acids. Cysteine is synthesized from serine through different pathways in different organism groups. In bacteria and plants, cysteine is converted from serine (via acetylserine) by transfer of hydrogen sulfide. In animals, methionine-derived homocysteine is used as sulfur source and its condensation product with serine (cystathionine) is converted to cysteine. Cysteine is metabolized to pyruvate in multiple routes. Methionine is an essential amino acid, which animals cannot synthesize. In bacteria and plants, methionine is synthesized from aspartate. S-Adenosylmethionine (SAM), synthesized from methionine and ATP, is a methyl group donor in many important transfer reactions including DNA methylation for regulation of gene expression. SAM may also be used to regenerate methionine in the methionine salvage pathway.

Cysteine biosynthesis, serine => cysteine (module M00021, complete in this genome):
Step 1: L-Serine <=> O-Acetyl-L-serine. L-Serine + Acetyl-CoA <=> O-Acetyl-L-serine + CoA (R00586, EC 2.3.1.30). Catalysed by serine O-acetyltransferase: cysE (DV702_12310).
Step 2: O-Acetyl-L-serine + Hydrogen sulfide => L-Cysteine. O-Acetyl-L-serine + Hydrogen sulfide <=> L-Cysteine + Acetate (R00897, EC 2.5.1.47). Catalysed by cysteine synthase: cysK (DV702_07025), cysK (DV702_14080).

Methionine biosynthesis, aspartate => homoserine => methionine (module M00017, partly present):
Step 1: L-Aspartate => 4-Phospho-L-aspartate. ATP + L-Aspartate <=> ADP + 4-Phospho-L-aspartate (R00480, EC 2.7.2.4). Catalysed by aspartate kinase: DV702_13780.
Step 2: 4-Phospho-L-aspartate => L-Aspartate 4-semialdehyde. L-Aspartate 4-semialdehyde + Orthophosphate + NADP+ <=> 4-Phospho-L-aspartate + NADPH + H+ (R02291, EC 1.2.1.11). Catalysed by aspartate-semialdehyde dehydrogenase: asd (DV702_02850).
Step 3: L-Aspartate 4-semialdehyde <=> L-Homoserine. L-Homoserine + NAD+ <=> L-Aspartate 4-semialdehyde + NADH + H+ (R01773, EC 1.1.1.3). Catalysed by homoserine dehydrogenase: DV702_13785. Alternatively: L-Homoserine + NADP+ <=> L-Aspartate 4-semialdehyde + NADPH + H+ (R01775, EC 1.1.1.3). Catalysed by homoserine dehydrogenase: DV702_13785.
Step 4: L-Homoserine <=> O-Succinyl-L-homoserine. Reaction R01777.
Step 5: O-Succinyl-L-homoserine => L-Cystathionine. Reaction R03260.
Step 6: From the product of step 3: L-Homoserine => O-Phospho-L-homoserine. Reaction R01771.
Step 7: O-Phospho-L-homoserine => L-Cystathionine. Reaction R13363.
Step 8: L-Cystathionine => L-Homocysteine. L-Cystathionine + H2O <=> L-Homocysteine + Ammonia + Pyruvate (R01286, EC 4.4.1.13). Catalysed by cysteine-S-conjugate beta-lyase: DV702_11860.
Step 9: L-Homocysteine => L-Methionine. 5-Methyltetrahydrofolate + L-Homocysteine <=> Tetrahydrofolate + L-Methionine (R00946, EC 2.1.1.13). Catalysed by 5-methyltetrahydrofolate--homocysteine methyltransferase: metH (DV702_12380). Alternatively: 5-Methyltetrahydropteroyltri-L-glutamate + L-Homocysteine <=> Tetrahydropteroyltri-L-glutamate + L-Methionine (R04405, EC 2.1.1.14). Catalysed by 5-methyltetrahydropteroyltriglutamate--homocysteine methyltransferase: metE (DV702_07440).

Further reactions:
* 5'-Methylthioadenosine => 5-Methylthio-D-ribose. 5'-Methylthioadenosine + H2O <=> Adenine + 5-Methylthio-D-ribose (R01401, EC 3.2.2.9). Catalysed by adenosylhomocysteine nucleosidase: mtnN (DV702_03880).
* 5-Methylthio-D-ribose => S-Methyl-5-thio-D-ribose 1-phosphate. ATP + 5-Methylthio-D-ribose <=> ADP + S-Methyl-5-thio-D-ribose 1-phosphate (R04143, EC 2.7.1.100). Catalysed by 5-methylthioribose kinase: mtnK (DV702_00175).
* 5'-Methylthioadenosine => S-Methyl-5-thio-D-ribose 1-phosphate. 5'-Methylthioadenosine + Orthophosphate <=> Adenine + S-Methyl-5-thio-D-ribose 1-phosphate (R01402, EC 2.4.2.28). Catalysed by purine-nucleoside/S-methyl-5'-thioadenosine phosphorylase / adenosine deaminase: pgeF (DV702_13260).
* 2,3-Diketo-5-methylthiopentyl-1-phosphate <=> 2-Hydroxy-3-keto-5-methylthiopentenyl-1-phosphate (R07393, EC 5.3.2.5). Catalysed by 2,3-diketo-5-methylthiopentyl-1-phosphate enolase: DV702_00170.
* 2-Hydroxy-3-keto-5-methylthiopentenyl-1-phosphate => 1,2-Dihydroxy-5-(methylthio)pent-1-en-3-one. 2-Hydroxy-3-keto-5-methylthiopentenyl-1-phosphate + H2O <=> 1,2-Dihydroxy-5-(methylthio)pent-1-en-3-one + Orthophosphate (R07394, EC 3.1.3.87). Catalysed by 2-hydroxy-3-keto-5-methylthiopentenyl-1-phosphate phosphatase: DV702_00165.
* 4-Methylthio-2-oxobutanoic acid <=> L-Methionine. L-Glutamine + 4-Methylthio-2-oxobutanoic acid <=> 2-Oxoglutaramate + L-Methionine (R12507, EC 2.6.1.117). Catalysed by L-glutamine---4-(methylsulfanyl)-2-oxobutanoate aminotransferase: DV702_11005.
* S-Adenosyl-L-homocysteine => S-Ribosyl-L-homocysteine. S-Adenosyl-L-homocysteine + H2O <=> S-Ribosyl-L-homocysteine + Adenine (R00194, EC 3.2.2.9). Catalysed by adenosylhomocysteine nucleosidase: mtnN.
* S-Adenosyl-L-methionine => S-Adenosyl-L-homocysteine. S-Adenosyl-L-methionine + DNA cytosine <=> S-Adenosyl-L-homocysteine + 5-Methylcytosine in DNA (R04858, EC 2.1.1.37). Catalysed by DNA (cytosine-5)-methyltransferase 1: DV702_10115.
* L-Methionine => Methanethiol. L-Methionine + H2O <=> Methanethiol + Ammonia + 2-Oxobutanoate (R00654, EC 4.4.1.11). Catalysed by methionine-gamma-lyase: DV702_06800.
* 2-Oxobutanoate <=> (S)-2-Aminobutanoate. (S)-2-Aminobutanoate + 2-Oxoglutarate <=> 2-Oxobutanoate + L-Glutamate (R10991, EC 2.6.1.42). Catalysed by branched-chain amino acid aminotransferase: DV702_03155, DV702_03795.
* L-Cysteine <=> Pyruvate. L-Cysteine + H2O <=> Hydrogen sulfide + Pyruvate + Ammonia (R00782, EC 4.4.1.13). Catalysed by cysteine-S-conjugate beta-lyase: DV702_11860.
* 3-Sulfino-L-alanine => 3-Sulfinylpyruvate. 3-Sulfino-L-alanine + 2-Oxoglutarate <=> 3-Sulfinylpyruvate + L-Glutamate (R02619, EC 2.6.1.1). Catalysed by aspartate aminotransferase: DV702_03590.
* Mercaptopyruvate => 3-Mercaptolactate. 3-Mercaptolactate + NAD+ <=> Mercaptopyruvate + NADH + H+ (R03104, EC 1.1.1.27). Catalysed by L-lactate dehydrogenase: DV702_00005.
* L-Cysteine <=> Mercaptopyruvate. L-Cysteine + 2-Oxoglutarate <=> Mercaptopyruvate + Glutamate (R00896, EC 2.6.1.1). Catalysed by aspartate aminotransferase: DV702_03590.
* L-Cysteate <=> 3-Sulfopyruvate. L-Cysteate + 2-Oxoglutarate <=> 3-Sulfopyruvate + L-Glutamate (R02433, EC 2.6.1.1). Catalysed by aspartate aminotransferase: DV702_03590.
* L-Cystine => Thiocysteine. L-Cystine + H2O <=> Pyruvate + Ammonia + Thiocysteine (R02408, EC 4.4.1.13). Catalysed by cysteine-S-conjugate beta-lyase: DV702_11860.
* O-Phospho-L-serine <=> 3-Phosphonooxypyruvate. O-Phospho-L-serine + 2-Oxoglutarate <=> 3-Phosphonooxypyruvate + L-Glutamate (R04173, EC 2.6.1.52). Catalysed by phosphoserine aminotransferase: DV702_03065.
* 3-Phosphonooxypyruvate <=> 3-Phospho-D-glycerate. 3-Phospho-D-glycerate + NAD+ <=> 3-Phosphonooxypyruvate + NADH + H+ (R01513, EC 1.1.1.95). Catalysed by D-3-phosphoglycerate dehydrogenase / 2-oxoglutarate reductase: DV702_00010.
* O-Phospho-L-serine => L-Cysteine. O-Phospho-L-serine + Hydrogen sulfide <=> L-Cysteine + Orthophosphate (R07274, EC 2.5.1.47). Catalysed by cysteine synthase: cysK.
* (2R)-3-Sulfolactate <=> 3-Sulfopyruvate. (2R)-3-Sulfolactate + NAD+ <=> 3-Sulfopyruvate + NADH + H+ (R07136, EC 1.1.1.37). Catalysed by malate dehydrogenase: mdh (DV702_06630).

Modules complete in this genome:
* Cysteine biosynthesis, serine => cysteine (M00021)
